Tyrosine metabolism in Streptococcus agalactiae MRI Z1 038
Subsystem of AGORA2 Streptococcus agalactiae MRI Z1 038, a genome-scale metabolic model of Streptococcus agalactiae MRI Z1 038, version 2.01. It holds 4 reactions and 11 genes.

1. 3, 4-Dihydroxyphenylethyleneglycol:NAD+ Oxidoreductase (34DHOXPEGOX), EC 1.1.1.1
   3,4-Dihydroxymandelaldehyde + proton + Nicotinamide adenine dinucleotide - reduced <-> 3,4-Dihydroxyphenylethyleneglycol + Nicotinamide adenine dinucleotide  (cytosol)
   Genes: SAG0145_RS214250 or SAG0145_RS214245 or QOR44_RS07990

2. 3-Maleylpyruvate cis-trans-isomerase (MPTI)
   Maleylpyruvate <-> 3-Fumarylpyruvate  (cytosol)
   Genes: WP_017649018.1

3. ATP:[protein]-L-tyrosine O-phosphotransferase (receptor-type) (PTPT)
   ATP + proton + Protein tyrosine <-> Protein Tyrosine Phosphate + ADP  (cytosol)
   Genes: WP_001215135.1 or WP_000884290.1 or WP_000728124.1 or WP_000162286.1

4. Tyrosine Transaminase (TYRTA), EC 2.6.1.1, 2.6.1.5, 2.6.1.57, 2.6.1.9
   2-Oxoglutarate + L-tyrosine <-> 3-(4-hydroxyphenyl)pyruvate + L-glutamate  (cytosol)
   Genes: (QOR44_RS02875 or SAG0145_RS217850) or SAG0145_RS214075

Genes: SAG0145_RS214250, SAG0145_RS214245, QOR44_RS07990, WP_017649018.1, WP_001215135.1, WP_000884290.1, WP_000728124.1, WP_000162286.1, QOR44_RS02875, SAG0145_RS217850, SAG0145_RS214075